Staphylococcus_aureus_subsp._aureus_N315_SEED_model (yw595/SEED), a genome-scale metabolic model of Staphylococcus aureus subsp. aureus N315: subsystems with one or two reactions
The model file names no subsystems; reactions are grouped by the subsystem or pathway that their identifiers have in BiGG, VMH, KEGG or MetaCyc, so a group may be only a fragment of its pathway.

- H2O + Lactose-6-phosphate <-> D-Glucose + 6-Phospho-D-galactose in the cytosol. 6-phospho-beta-galactosidase (EC 3.2.1.85), encoded by peg.2064.
Subsystem: lactose and galactose degradation I

- ATP + Acetate + H+ <-> ADP + Acetylphosphate in the cytosol. ATP:acetate phosphotransferase (EC 2.7.2.15), encoded by peg.1583.
- Phosphate + Acetyl-CoA + H+ <-> CoA + Acetylphosphate in the cytosol. Acetyl-CoA:orthophosphate acetyltransferase (EC 2.3.1.8), encoded by peg.560.
Subsystem: Taurine and hypotaurine metabolism

- NADH + H+ + Crotonyl-CoA -> NAD + Butyryl-CoA in the cytosol. Butanoyl-CoA:(acceptor) 2,3-oxidoreductase (EC 1.3.1.44), encoded by peg.2160.
- L-Lysine + H+ -> CO2 + Cadaverine in the cytosol. L-Lysine carboxy-lyase (EC 4.1.1.18), encoded by peg.452.
Subsystem: Lysine degradation

- NADH + H+ + (2E)-Hexenoyl-CoA -> NAD + Hexanoyl-CoA in the cytosol. acyl-CoA dehydrogenase (hexanoyl-CoA) (EC 1.3.99.3), encoded by peg.2160.
Subsystem: pyruvate fermentation to hexanol (engineered)

- L-Aspartate + H+ -> CO2 + beta-Alanine in the cytosol. L-Aspartate 1-carboxy-lyase (EC 4.1.1.15), encoded by peg.2477.
- ATP + beta-Alanine + Pantoate -> PPi + AMP + PAN in the cytosol. (R)-Pantoate:beta-alanine ligase (AMP-forming) (EC 6.3.2.1), encoded by peg.2478.
Subsystem: beta-Alanine metabolism

- ADP [cytosol] + Phosphate [cytosol] + 4 H+ [extracellular] <-> H2O [cytosol] + ATP [cytosol] + 3 H+ [cytosol]. ATP synthase (four protons for one ATP) (EC 3.6.3.14, 7.1.2.2), encoded by peg.1974andpeg.1978andpeg.1971andpeg.1972andpeg.1976andpeg.1973andpeg.1975andpeg.1977andpeg.1979.
Subsystem: ATP biosynthesis

- ATP + Glycerone <-> ADP + Glycerone-phosphate in the cytosol. ATP:glycerone phosphotransferase (EC 2.7.1.29), encoded by peg.621.
- ATP + Glycerol <-> ADP + Glycerol-3-phosphate in the cytosol. ATP:glycerol 3-phosphotransferase (EC 2.7.1.30), encoded by peg.1178.
Subsystem: Glycerolipid metabolism

- Pyruvate + L-Aspartate4-semialdehyde -> 2 H2O + H+ + Dihydrodipicolinate in the cytosol. L-Aspartate-4-semialdehyde hydro-lyase (adding pyruvate and (EC 4.2.1.52), encoded by peg.1270.
Subsystem: L-lysine biosynthesis I

- NADPH + FMN + H+ -> NADP + FMNH2 in the cytosol. FMNH2:NADP+ oxidoreductase (EC 1.5.1.29), encoded by peg.335orpeg.532.
- NADH + FMN + H+ -> NAD + FMNH2 in the cytosol. FMNH2:NAD+ oxidoreductase (EC 1.5.1.29), encoded by peg.839.
Subsystem: Butirosin and neomycin biosynthesis

- ATP + D-fructose-1-phosphate <-> ADP + D-fructose-1,6-bisphosphate in the cytosol. ATP:D-fructose-1-phosphate 6-phosphotransferase (EC 2.7.1.56), encoded by peg.670.
- D-mannose-6-phosphate <-> D-Mannose1-phosphate in the cytosol. D-Mannose 6-phosphate 1,6-phosphomutase (EC 5.4.2.8), encoded by peg.2365.
Subsystem: Fructose and mannose metabolism

- Glycerol-3-phosphate + Ubiquinone-8 -> Glycerone-phosphate + Ubiquinol-8 in the cytosol. glycerol-3-phosphate dehydrogenase (ubiquinone-8) (EC 1.1.5.3, 1.1.99.5), encoded by peg.1179.
- Glycerol-3-phosphate + 2-Demethylmenaquinone 8 -> Glycerone-phosphate + 2-Demethylmenaquinol 8 in the cytosol. glycerol-3-phosphate dehydrogenase (demethylmenaquinone-8) (EC 1.1.5.3, 1.1.99.5), encoded by peg.1179.
Subsystem: glycerol-3-phosphate to cytochrome bo oxidase electron transfer

- NADP + D-glucose-6-phosphate <-> NADPH + H+ + 6-phospho-D-glucono-1-5-lactone in the cytosol. D-Glucose-6-phosphate:NADP+ 1-oxoreductase (EC 1.1.1.363, 1.1.1.49), encoded by peg.1381.
Subsystem: pentose phosphate pathway (oxidative branch) I

- UTP + Glucose-1-phosphate <-> PPi + UDP-glucose in the cytosol. UTP:alpha-D-glucose-1-phosphate uridylyltransferase (EC 2.7.7.9), encoded by peg.2373.
- ATP + L-Ribulose <-> ADP + L-ribulose-5-phosphate in the cytosol. ATP:L-ribulose 5-phosphotransferase (EC 2.7.1.16), encoded by peg.524.
Subsystem: Pentose and glucuronate interconversions

- L-Glutamate <-> D-Glutamate in the cytosol. L-Glutamate racemase (EC 5.1.1.3), encoded by peg.1029.
Subsystem: D-Glutamine and D-glutamate metabolism

- Glycerol [cytosol] <-> Glycerol [extracellular]. glycerol transport in/out via diffusion reversible, encoded by peg.1177.
Subsystem: glycerol degradation I

- H2O2 + 2 GSH -> 2 H2O + Oxidized glutathione in the cytosol. Glutathione:hydrogen-peroxide oxidoreductase (EC 1.11.1.9), encoded by peg.2501orpeg.1183.
- NADP + Isocitrate -> NADPH + CO2 + 2-Oxoglutarate in the cytosol. Isocitrate:NADP+ oxidoreductase (decarboxylating) (EC 1.1.1.42), encoded by peg.1567.
Subsystem: Glutathione metabolism

- H2O + GTP -> Formate + H+ + 7,8-Dihydroneopterin 3'-triphosphate in the cytosol. GTP 7,8-8,9-dihydrolase (EC 3.5.4.16), encoded by peg.699.
Subsystem: superpathway of chorismate metabolism

- ATP + 4-Methyl-5--2-hydroxyethyl-thiazole <-> ADP + 4-Methyl-5--2-phosphoethyl-thiazole in the cytosol. ATP:4-methyl-5-(2-hydroxyethyl)-thiazole 2-phosphotransferase (EC 2.7.1.50), encoded by peg.1962.
- ATP + 4-Amino-5-phosphomethyl-2-methylpyrimidine <-> ADP + 4-Amino-2-methyl-5-diphosphomethylpyrimidine in the cytosol. ATP:4-amino-2-methyl-5-phosphomethylpyrimidine phosphotransferase (EC 2.7.4.7), encoded by peg.552orpeg.1963.
Subsystem: Thiamine metabolism

- ATP + D-Glucose <-> ADP + D-glucose-6-phosphate in the cytosol. ATP:D-glucose 6-phosphotransferase (EC 2.7.1.2), encoded by peg.1422.
Subsystem: Streptomycin biosynthesis

- H2O + Acetyl-CoA + Acetoacetyl-CoA -> CoA + H+ + HMG-CoA in the cytosol. (S)-3-Hydroxy-3-methylglutaryl-CoA acetoacetyl-CoA-lyase (EC 2.3.3.10), encoded by peg.2419.
Subsystem: Synthesis and degradation of ketone bodies

- Chorismate <-> Isochorismate in the cytosol. Chorismate hydroxymutase (EC 5.4.4.2), encoded by peg.923.
Subsystem: Ubiquinone and other terpenoid-quinone biosynthesis

- 2-Oxoglutarate + L-Isoleucine <-> L-Glutamate + 3MOP in the cytosol. L-Isoleucine:2-oxoglutarate aminotransferase (EC 2.6.1.42), encoded by peg.526.
- 2-Oxoglutarate + L-Leucine <-> L-Glutamate + 4MOP in the cytosol. L-Leucine:2-oxoglutarate aminotransferase (EC 2.6.1.6), encoded by peg.526.
Subsystem: Valine, leucine and isoleucine degradation

- H+ + Indolepyruvate -> CO2 + Indoleacetaldehyde in the cytosol. Indol-3-yl-pyruvate carboxy-lyase (EC 4.1.1.43), encoded by peg.186.
Subsystem: Tryptophan metabolism

- NADPH + H+ + 2-Aceto-2-hydroxybutanoate <-> NADP + 2,3-Dihydroxy-3-methylvalerate in the cytosol. ketol-acid reductoisomerase (2-Acetolactate) (EC 1.1.1.86), encoded by peg.1926.
Subsystem: superpathway of branched chain amino acid biosynthesis

- H+ + Malonyl-acyl-carrierprotein- -> CO2 + Acetyl-ACP in the cytosol. Malonyl-ACP decarboxylase (EC 2.3.1.-, 2.3.1.41, 4.1.1.-), encoded by peg.867.
Subsystem: superpathway of fatty acid biosynthesis initiation (E. coli)

- L-Malate + Ubiquinone-8 <-> Oxaloacetate + Ubiquinol-8 in the cytosol. Malate dehydrogenase (ubiquinone 8 as acceptor) (EC 1.1.5.4, 1.1.99.16), encoded by peg.2240.
Subsystem: TCA cycle VII (acetate-producers)

- H2O + Inositol 1-phosphate -> Phosphate + H+ + L-Inositol in the cytosol. myo-Inositol 1-phosphate phosphahydrolase (EC 3.1.3.25), encoded by peg.987.
Subsystem: Inositol phosphate metabolism

- H2O [cytosol] + ATP [cytosol] + Molybdate [extracellular] -> ADP [cytosol] + Phosphate [cytosol] + H+ [cytosol] + Molybdate [cytosol]. molybdate transport via ABC system (EC 3.6.3.29, 3.A.1.8.-), encoded by peg.2154andpeg.2153andpeg.2152.
Subsystem: molybdenum cofactor biosynthesis

- NADH + H+ + Ubiquinone-8 -> NAD + Ubiquinol-8 in the cytosol. NADH dehydrogenase (ubiquinone-8 ) (EC 1.6.5.2, 1.6.5.3, 1.6.5.9), encoded by peg.424andpeg.593andpeg.821andpeg.824andpeg.835andpeg.1649.
Subsystem: aerobic respiration I (cytochrome c)

- Nitrite [cytosol] + Nitrate [extracellular] <-> Nitrite [extracellular] + Nitrate [cytosol]. nitrate transport in via nitrite antiport, encoded by peg.2261.
Subsystem: nitrate reduction I (denitrification)

- NAD + CoA + 4MOP <-> NADH + CO2 + Isovaleryl-CoA in the cytosol. 4-Methyl-2-oxopentanoate:NAD+ oxidoreductase (EC 1.2.1.25), encoded by peg.1393andpeg.1392andpeg.1391.
Subsystem: L-leucine degradation I

- NAD + CoA + 3-Methyl-2-oxobutanoate <-> NADH + CO2 + Isobutyryl-CoA in the cytosol. 3-Methyl-2-oxobutanoate:NAD+ oxidoreductase (EC 1.2.1.25), encoded by peg.1393andpeg.1392andpeg.1391.
Subsystem: L-valine degradation I

- NAD + CoA + 3MOP <-> NADH + CO2 + 2-Methylbutyryl-CoA in the cytosol. (S)-3-methyl-2-oxopentanoate:NAD+ 2-oxidoreductase (EC 1.2.1.25), encoded by peg.1393andpeg.1392andpeg.1391.
Subsystem: L-isoleucine degradation I

- Undecaprenylphosphate + UDP-N-acetylmuramoyl-L-alanyl-D-glutamyl-6-carboxy-L-lysyl-D-alanyl- D-alanine <-> UMP + Undecaprenyl-diphospho-N-acetylmuramoyl-L-alanyl-D-glutamyl-meso-2-6-diaminopimeloyl-D-alanyl-D-alanine in the cytosol. UDPMurAc(oyl-L-Ala-D-gamma-Glu-L-Lys-D-Ala-D-Ala):undecaprenyl- (EC 2.7.8.13), encoded by peg.1060.
Subsystem: Peptidoglycan biosynthesis

- 3-phosphoadenylylsulfate + trdrd -> Adenosine 3-5-bisphosphate + Sulfite + trdox in the cytosol. adenosine 3',5'-bisphosphate,sulfite:oxidized-thioredoxin oxidoreductase (EC 1.8.4.8), encoded by unknown gene.
Subsystem: Sulfur metabolism

- NAD + CoA + Pyruvate <-> NADH + CO2 + Acetyl-CoA in the cytosol. pyruvate:NAD+ 2-oxidoreductase (CoA-acetylating) (EC 1.2.4.1), encoded by peg.974andpeg.975andpeg.976.
Subsystem: pyruvate fermentation to acetate and lactate I

- H2O + Pyruvate + Ubiquinone-8 -> CO2 + Acetate + Ubiquinol-8 in the cytosol. pyruvate oxidase (EC 1.2.2.2, 1.2.5.1), encoded by peg.2412.
Subsystem: pyruvate to cytochrome bo oxidase electron transfer

- H2O + PPi -> 2 Phosphate + 2 H+ in the cytosol. Pyrophosphate phosphohydrolase (EC 3.6.1.1), encoded by peg.1788.
Subsystem: (aminomethyl)phosphonate degradation